AGORA 1.03 Clostridium perfringens ATCC 13124, a genome-scale metabolic model of Clostridium perfringens ATCC 13124: subsystems with one or two reactions

Aminobenzoate degradation
1. 4 hydroxybenzoate carboxy lyase phenol forming (4HBZCL)
   4-hydroxybenzoate + H+ <-> CO2 + Phenol  (cytosol)
   Genes: g.203.peg.1540

Ascorbate and aldarate metabolism
1. L-ascorbate 6-phosphate lactonase (ASCBPL), EC 3.1.1, 3.1.1.-
   L-ascorbate-6-phosphate + H2O -> 3-keto-L-gulonate-6-phosphate + H+  (cytosol)
   Genes: g.203.peg.2659
2. galactarate dehydratase (GALCTD), EC 4.2.1.42
   D-Galactarate -> 5-Dehydro-4-deoxy-D-glucarate + H2O  (cytosol)
   Genes: g.203.peg.2710 or g.203.peg.2555

Others
1. NG,NG-Dimethyl-L-arginine dimethylamidohydrolase (DMLARGAH)
   NG,NG-Dimethyl-L-arginine + H2O <-> L-citrulline + Dimethylamine  (cytosol)
   Genes: g.203.peg.2773
2. Peptide-methionine thioredoxin-disulfide S-oxidoreductase (TRDOXOX)
   H2O + Peptide-L-methionine + Oxidized thioredoxin <-> Peptide-L-methionine (R)-S-oxide + Reduced thioredoxin  (cytosol)
   Genes: g.203.peg.256

Nucleotide sugar metabolism
1. Glucose-1-Phosphate Thymidylyltransferase (G1PTT), EC 2.7.7.24
   dTTP + D-Glucose 1-phosphate + H+ -> dTDP-glucose(2-) + Diphosphate  (cytosol)
   Genes: g.203.peg.2573 or g.203.peg.2302
2. DTDPglucose 4, 6-Dehydratase (TDPGDH), EC 4.2.1.46
   dTDP-glucose(2-) -> dTDP-4-dehydro-6-deoxy-alpha-D-glucose(2-) + H2O  (cytosol)
   Genes: g.203.peg.2555 or g.203.peg.2710

tRNA Charging
1. glutamyl-tRNA reductase (GLUTRR), EC 1.2.1.70
   L-Glutamyl-tRNA(Glu) + H+ + NADPH -> L-Glutamate 1-semialdehyde + NADP+ + tRNA (Glu)  (cytosol)
   Genes: g.203.peg.590
2. Glutamyl-tRNA synthetase (GLUTRS), EC 6.1.1, 6.1.1.17, 6.1.1.24
   ATP + L-glutamate(1-) + tRNA (Glu) -> AMP + L-Glutamyl-tRNA(Glu) + Diphosphate  (cytosol)
   Genes: g.203.peg.918

Miscellaneous
1. Carboxylic Acid Dissociation (H2CO3D)
   CO2 + H2O <-> H+ + Bicarbonate  (cytosol)
   Genes: g.203.peg.2497
2. Inorganic Triphosphatase (PPA2), EC 3.6.1.25
   H2O + triphosphate(5-) -> H+ + phosphate + Diphosphate  (cytosol)

Lipopolysaccharide biosynthesis
1. 3-deoxy-manno-octulosonate cytidylyltransferase (KDOCT2), EC 2.7.7.38
   CTP + 3-Deoxy-D-manno-2-octulosonate -> CMP-3-deoxy-D-manno-octulosonate + Diphosphate  (cytosol)
   Genes: g.203.peg.479
2. dTDP-4-dehydrorhamnose reductase, reversible (TDPDRRr)
   dTDP-4-dehydro-6-deoxy-L-mannose(2-) + H+ + NADPH <-> dTDP-L-rhamnose + NADP+  (cytosol)
   Genes: (g.203.peg.2428 or g.203.peg.2080) or (g.203.peg.2080 or g.203.peg.2428)

Taurine and hypotaurine metabolism
1. 3-Sulfoalanine Carboxy-Lyase (LCYSTCBOXL), EC 4.1.1.15, 4.1.1.29
   L-cysteate(1-) + H+ -> CO2 + Taurine  (cytosol)
   Genes: g.203.peg.2534

Squalene and cholesterol synthesis
1. Mevalonate Kinase (ATP) Cytosol (MEVK1c)
   ATP + (R)-mevalonate -> (R)-5-phosphonatomevalonate(3-) + ADP + H+  (cytosol)
   Genes: g.203.peg.927 or g.203.peg.2589

Naphthalene degradation
1. Spore photoproduct lyase (EC 4.1.99.-) (NP2MSUCCS)
   2-Methylnaphthalene + Fumarate -> Naphthyl-2-methyl-succinic acid  (cytosol)
   Genes: g.203.peg.2038
2. Acetyl-CoA:acetoacetyl-CoA transferase, alpha subunit (EC 2.8.3.8) (SNCOAT)
   Naphthyl-2-methyl-succinic acid + Succinyl-CoA <-> Naphthyl-2-methyl-succinyl-CoA + Succinate  (cytosol)
   Genes: unknown gene and g.203.peg.2412

Oxidative phosphorylation
1. Inorganic Diphosphatase (PPA), EC 3.6.1.1
   H2O + Diphosphate -> H+ + 2 phosphate  (cytosol)
   Genes: g.203.peg.1026 or g.203.peg.1624

Vitamin A metabolism
1. Retinol Dehydrogenase (All-Trans) (RDH1), EC 1.1.1.1, 1.1.1.105
   NAD+ + All-trans-Retinol <-> H+ + NADH + All-trans-Retinal  (cytosol)
   Genes: g.203.peg.1078 or g.203.peg.2690

Carbon fixation in photosynthetic organisms
1. Sedoheptulose 1,7-bisphosphate 1-phosphohydrolase (S17BPH)
   H2O + Sedoheptulose 1,7-bisphosphate -> phosphate + Sedoheptulose 7-phosphate  (cytosol)
   Genes: g.203.peg.2739 or g.203.peg.376

Biosynthesis of siderophore group nonribosomal peptides
1. Isochorismate pyruvate-lyase (salicylate-forming) (SALCS2)
   Isochorismate -> pyruvate + Salicylic acid, o-Hydroxybenzoic acid  (cytosol)
   Genes: g.203.peg.2038

Selenoamino acid metabolism
1. Selanocystathionine Beta-Synthase (SELCYSTS), EC 4.2.1.22
   Selenohomocysteine + L-serine -> H2O + Selenocystathionine  (cytosol)
   Genes: g.203.peg.860
2. Selenophosphate Synthase (SELNPS), EC 2.7.9.3
   ATP + H2O + Selenide -> AMP + phosphate + Selenophosphate  (cytosol)
   Genes: g.203.peg.1434

ROS detoxification
1. Superoxide Dismutase (SPODM), EC 1.15.1.1
   2 H+ + 2 superoxide -> Hydrogen peroxide + O2  (cytosol)
   Genes: g.203.peg.826
2. hydrogen peroxide reductase (thioredoxin) (THIORDXi), EC 1.11.1.15, 1.11.1.16
   Hydrogen peroxide + Reduced thioredoxin -> 2 H2O + Oxidized thioredoxin  (cytosol)
   Genes: g.203.peg.2137 or g.203.peg.1359

Steroid metabolism
1. Steryl-Sulfatase (STS1), EC 3.1.6.2
   3beta-hydroxyandrost-5-en-17-one 3-sulfate(1-) + H2O -> 3beta-hydroxyandrost-5-en-17-one + H+ + sulfate  (cytosol)
   Genes: g.203.peg.1447 or g.203.peg.163

Unassigned
1. D-Glyceraldehyde:NAD+ Oxidoreductase Ec:1.2.1.3 (r0392)
   D-Glyceraldehyde + H2O + NAD+ <-> D-glycerate + 2 H+ + NADH  (cytosol)
   Genes: g.203.peg.1071
2. ATP:(R)-Glycerate 3-Phosphotransferase Ec:2.7.1.31 (r0339)
   ATP + D-glycerate -> 3-Phospho-D-glycerate + ADP + H+  (cytosol)
   Genes: g.203.peg.2491 or g.203.peg.1215

Bile acid synthesis
1. Alcohol Dehydrogenase Bile Acid Biosynthesis (r0739)
   NAD+ + 5beta-cholestane-3alpha,7alpha,26-triol <-> H+ + NADH + 3alpha,7alpha-dihydroxy-5beta-cholestan-26-al  (cytosol)
   Genes: g.203.peg.2690 or g.203.peg.1078